# Biosynthesis of cofactors - Gordonia amarae (part 2 of 2)
KEGG pathway gam01240
Organism: Gordonia amarae (Prokaryotes > Bacteria > Actinomycetota > Gordonia)
The steps and any description are KEGG's general ones. This genome's genes are matched to them by orthology.
Only part of this genome's gene assignments is listed here.

Cobalamin biosynthesis, cobyrinate a,c-diamide => cobalamin (module M00122, partly present)
Step 1: Cob(II)yrinate a,c diamide => Adenosyl cobyrinate a,c diamide. 2 ATP + 2 Cob(II)yrinate a,c diamide + [Reduced NADPH---hemoprotein reductase] <=> 2 Triphosphate + 2 Adenosyl cobyrinate a,c diamide + [Oxidized NADPH---hemoprotein reductase] (R12184, EC 2.5.1.17). Catalysed by cob(I)alamin adenosyltransferase: GII34_08645; cob(I)alamin adenosyltransferase: cobO (GII34_09905).
Step 2: Adenosyl cobyrinate a,c diamide => Adenosyl cobyrinate hexaamide. Adenosyl cobyrinate a,c diamide + 4 L-Glutamine + 4 ATP + 4 H2O <=> Adenosyl cobyrinate hexaamide + 4 L-Glutamate + 4 Orthophosphate + 4 ADP (R05225, EC 6.3.5.10). Catalysed by adenosylcobyric acid synthase: GII34_09870.
Step 3: Adenosyl cobyrinate hexaamide => Adenosyl cobinamide. ATP + Adenosyl cobyrinate hexaamide + (R)-1-Aminopropan-2-ol <=> ADP + Orthophosphate + Adenosyl cobinamide (R07302, EC 6.3.1.10). Catalysed by adenosylcobinamide-phosphate synthase: GII34_14825.
Step 4: Adenosyl cobinamide => Adenosyl cobinamide phosphate. Reaction R05221 or R06558.
- Alternative to steps 3-4: Adenosyl cobyrinate hexaamide => Adenosyl cobinamide phosphate. Adenosyl cobyrinate hexaamide + D-1-Aminopropan-2-ol O-phosphate + ATP <=> Adenosyl cobinamide phosphate + ADP + Orthophosphate (R06529, EC 6.3.1.10). Catalysed by adenosylcobinamide-phosphate synthase: GII34_14825.
Step 5: Adenosyl cobinamide phosphate => Adenosine-GDP-cobinamide. Reaction R05222.
Step 6: New starting compound: Dimethylbenzimidazole => N1-(5-Phospho-alpha-D-ribosyl)-5,6-dimethylbenzimidazole. Nicotinate D-ribonucleotide + Dimethylbenzimidazole <=> Nicotinate + N1-(5-Phospho-alpha-D-ribosyl)-5,6-dimethylbenzimidazole + H+ (R04148, EC 2.4.2.21). Catalysed by nicotinate-nucleotide--dimethylbenzimidazole phosphoribosyltransferase: cobT (GII34_14570).
Step 7: N1-(5-Phospho-alpha-D-ribosyl)-5,6-dimethylbenzimidazole => alpha-Ribazole. N1-(5-Phospho-alpha-D-ribosyl)-5,6-dimethylbenzimidazole + H2O <=> alpha-Ribazole + Orthophosphate (R04594, EC 3.1.3.73). Catalysed by ribonuclease H / adenosylcobalamin/alpha-ribazole phosphatase: GII34_14785.
Step 8: Adenosine-GDP-cobinamide + alpha-Ribazole => Cobamide coenzyme. Cobamide coenzyme + GMP <=> Adenosine-GDP-cobinamide + alpha-Ribazole (R05223, EC 2.7.8.26). Catalysed by adenosylcobinamide-GDP ribazoletransferase: GII34_14575.

De novo pyrimidine biosynthesis, glutamine (+ PRPP) => UMP (module M00051, partly present)
Step 1: L-Glutamine => Carbamoyl phosphate. 2 ATP + L-Glutamine + HCO3- + H2O <=> 2 ADP + Orthophosphate + L-Glutamate + Carbamoyl phosphate (R00575, EC 6.3.5.5). Catalysed by carbamoyl-phosphate synthase large subunit: carB (GII34_12585); carbamoyl-phosphate synthase small subunit: carA (GII34_12590).
Step 2: Carbamoyl phosphate => N-Carbamoyl-L-aspartate. Carbamoyl phosphate + L-Aspartate <=> Orthophosphate + N-Carbamoyl-L-aspartate (R01397, EC 2.1.3.2). Catalysed by aspartate carbamoyltransferase catalytic subunit: GII34_12605.
Step 3: N-Carbamoyl-L-aspartate => (S)-Dihydroorotate. (S)-Dihydroorotate + H2O <=> N-Carbamoyl-L-aspartate (R01993, EC 3.5.2.3). Catalysed by dihydroorotase: GII34_12600.
Step 4: (S)-Dihydroorotate => Orotate. (S)-Dihydroorotate + Quinone <=> Orotate + Hydroquinone (R01868, EC 1.3.5.2). Catalysed by dihydroorotate dehydrogenase: GII34_11980.
Step 5: Orotate + 5-Phospho-alpha-D-ribose 1-diphosphate => Orotidine 5'-phosphate. Orotidine 5'-phosphate + Diphosphate <=> Orotate + 5-Phospho-alpha-D-ribose 1-diphosphate (R01870, EC 2.4.2.10). Catalysed by orotate phosphoribosyltransferase: GII34_19245.
Step 6: Orotidine 5'-phosphate => UMP. Orotidine 5'-phosphate <=> UMP + CO2 (R00965, EC 4.1.1.23). Catalysed by orotidine-5'-phosphate decarboxylase: pyrF (GII34_12580).

Thiamine biosynthesis, prokaryotes, AIR (+ DXP/glycine) => TMP/TPP (module M00895, partly present)
Step 1: Sulfur-carrier protein => Adenylyl-[sulfur-carrier protein]. Reaction R07459.
Step 2: Adenylyl-[sulfur-carrier protein] => Thiocarboxy-[sulfur-carrier protein]. Reaction R07461.
Step 3: New starting compound: Glycine => Iminoglycine. Glycine + Oxygen <=> Iminoglycine + Hydrogen peroxide (R07463, EC 1.4.3.19). Catalysed by glycine oxidase: GII34_20515.
Step 4: 1-Deoxy-D-xylulose 5-phosphate + Iminoglycine + Thiocarboxy-[sulfur-carrier protein] => 2-[(2R,5Z)-2-Carboxy-4-methylthiazol-5(2H)-ylidene]ethyl phosphate. 1-Deoxy-D-xylulose 5-phosphate + Iminoglycine + Thiocarboxy-[sulfur-carrier protein] <=> 2-[(2R,5Z)-2-Carboxy-4-methylthiazol-5(2H)-ylidene]ethyl phosphate + Sulfur-carrier protein + 2 H2O (R10247, EC 2.8.1.10). Catalysed by thiazole synthase: thiG (GII34_20505).
Step 5: 2-[(2R,5Z)-2-Carboxy-4-methylthiazol-5(2H)-ylidene]ethyl phosphate => 2-(2-Carboxy-4-methylthiazol-5-yl)ethyl phosphate. Reaction R09977.
Step 6: New starting compound: Aminoimidazole ribotide => 4-Amino-2-methyl-5-(phosphooxymethyl)pyrimidine. Aminoimidazole ribotide + S-Adenosyl-L-methionine <=> 4-Amino-2-methyl-5-(phosphooxymethyl)pyrimidine + 5'-Deoxyadenosine + L-Methionine + Formate + CO (R03472, EC 4.1.99.17). Catalysed by phosphomethylpyrimidine synthase: thiC (GII34_03130).
Step 7: 4-Amino-2-methyl-5-(phosphooxymethyl)pyrimidine => 4-Amino-5-hydroxymethyl-2-methylpyrimidine diphosphate. ATP + 4-Amino-2-methyl-5-(phosphooxymethyl)pyrimidine <=> ADP + 4-Amino-5-hydroxymethyl-2-methylpyrimidine diphosphate (R04509, EC 2.7.4.7). Catalysed by hydroxymethylpyrimidine/phosphomethylpyrimidine kinase: thiD (GII34_03125).
Step 8: 4-Amino-5-hydroxymethyl-2-methylpyrimidine diphosphate + 2-(2-Carboxy-4-methylthiazol-5-yl)ethyl phosphate => Thiamin monophosphate. 4-Amino-5-hydroxymethyl-2-methylpyrimidine diphosphate + 2-(2-Carboxy-4-methylthiazol-5-yl)ethyl phosphate <=> Thiamin monophosphate + Diphosphate + CO2 (R10712, EC 2.5.1.3). Catalysed by thiamine-phosphate pyrophosphorylase: GII34_20525.
Step 9: Thiamin monophosphate => Thiamin diphosphate. ATP + Thiamin monophosphate <=> ADP + Thiamin diphosphate (R00617, EC 2.7.4.16). Catalysed by thiamine-monophosphate kinase: GII34_15410.

Pantothenate biosynthesis, valine/L-aspartate => pantothenate (module M00119, partly present)
Step 1: L-Valine <=> 3-Methyl-2-oxobutanoic acid. L-Valine + 2-Oxoglutarate <=> 3-Methyl-2-oxobutanoic acid + L-Glutamate (R01214, EC 2.6.1.42). Catalysed by branched-chain amino acid aminotransferase: GII34_14595.
Step 2: 3-Methyl-2-oxobutanoic acid => 2-Dehydropantoate. 5,10-Methylenetetrahydrofolate + 3-Methyl-2-oxobutanoic acid + H2O <=> Tetrahydrofolate + 2-Dehydropantoate (R01226, EC 2.1.2.11). Catalysed by 3-methyl-2-oxobutanoate hydroxymethyltransferase: panB (GII34_14680).
Step 3: 2-Dehydropantoate => (R)-Pantoate. Reaction R02472.
Step 4: New starting compound: L-Aspartate => beta-Alanine. L-Aspartate <=> beta-Alanine + CO2 (R00489, EC 4.1.1.11). Catalysed by aspartate 1-decarboxylase: GII34_19025.
Step 5: (R)-Pantoate + beta-Alanine => Pantothenate. ATP + (R)-Pantoate + beta-Alanine <=> AMP + Diphosphate + Pantothenate (R02473, EC 6.3.2.1). Catalysed by pantoate--beta-alanine ligase: GII34_19030.

Molybdenum cofactor biosynthesis, GTP => molybdenum cofactor (module M00880, partly present)
Step 1: GTP => (8S)-3',8-Cyclo-7,8-dihydroguanosine 5'-triphosphate. GTP + S-Adenosyl-L-methionine + Reduced acceptor <=> (8S)-3',8-Cyclo-7,8-dihydroguanosine 5'-triphosphate + 5'-Deoxyadenosine + L-Methionine + Acceptor (R09394, EC 4.1.99.22). Catalysed by GTP 3',8-cyclase: moaA (GII34_05840).
Step 2: (8S)-3',8-Cyclo-7,8-dihydroguanosine 5'-triphosphate => Precursor Z. (8S)-3',8-Cyclo-7,8-dihydroguanosine 5'-triphosphate + H2O <=> Precursor Z + Diphosphate (R11372, EC 4.6.1.17). Catalysed by cyclic pyranopterin monophosphate synthase: moaC (GII34_05815).
Step 3: Precursor Z => Molybdopterin. Precursor Z + 2 Thiocarboxy-[sulfur-carrier protein] <=> Molybdopterin + 2 Sulfur-carrier protein (R09395, EC 2.8.1.12). Catalysed by molybdopterin synthase catalytic subunit: GII34_05825.
Step 4: Molybdopterin => Adenylated molybdopterin. Reaction R09726.
Step 5: Adenylated molybdopterin => Molybdoenzyme molybdenum cofactor. Adenylated molybdopterin + Molybdate <=> Molybdoenzyme molybdenum cofactor + AMP + H2O (R09735, EC 2.10.1.1). Catalysed by molybdopterin molybdotransferase: GII34_06305, GII34_20905.

Pyrimidine ribonucleotide biosynthesis, UMP => UDP/UTP,CDP/CTP (module M00052, partly present)
Step 1: UMP <=> UDP. ATP + UMP <=> ADP + UDP (R00158, EC 2.7.4.22). Catalysed by uridylate kinase: GII34_09675.
Step 2: UDP <=> UTP. ATP + UDP <=> ADP + UTP (R00156, EC 2.7.4.6). Catalysed by nucleoside-diphosphate kinase: GII34_09425.
Step 3: UTP => CTP. Reaction R00571 or R00573.
Step 4: CTP <=> CDP. ATP + CDP <=> ADP + CTP (R00570, EC 2.7.4.6). Catalysed by nucleoside-diphosphate kinase: GII34_09425.

C1-unit interconversion, prokaryotes (module M00140, partly present)
Step 1: Tetrahydrofolate => 5,10-Methylenetetrahydrofolate. 5,10-Methylenetetrahydrofolate + Glycine + H2O <=> Tetrahydrofolate + L-Serine (R00945, EC 2.1.2.1). Catalysed by glycine hydroxymethyltransferase: GII34_07170.
Step 2: 5,10-Methylenetetrahydrofolate <=> 5,10-Methenyltetrahydrofolate. 5,10-Methylenetetrahydrofolate + NADP+ <=> 5,10-Methenyltetrahydrofolate + NADPH (R01220, EC 1.5.1.5). Catalysed by methylenetetrahydrofolate dehydrogenase (NADP+) / methenyltetrahydrofolate cyclohydrolase: GII34_07800.
Step 3: 5,10-Methenyltetrahydrofolate <=> 10-Formyltetrahydrofolate. 5,10-Methenyltetrahydrofolate + H2O <=> 10-Formyltetrahydrofolate + H+ (R01655, EC 3.5.4.9). Catalysed by methylenetetrahydrofolate dehydrogenase (NADP+) / methenyltetrahydrofolate cyclohydrolase: GII34_07800.
Step 4: 10-Formyltetrahydrofolate => Tetrahydrofolate. Reaction R00943.

Further reactions
- Cobalt-sirohydrochlorin => Cobalt-factor III. Cobalt-sirohydrochlorin + S-Adenosyl-L-methionine <=> Cobalt-factor III + S-Adenosyl-L-homocysteine (R05808, EC 2.1.1.151). Catalysed by precorrin-2 C20-methyltransferase / precorrin-3B C17-methyltransferase: GII34_11675.
- Cobalt-precorrin 4 => Cobalt-precorrin 5A. Cobalt-precorrin 4 + S-Adenosyl-L-methionine <=> Cobalt-precorrin 5A + S-Adenosyl-L-homocysteine (R05810, EC 2.1.1.271). Catalysed by precorrin-4/cobalt-precorrin-4 C11-methyltransferase: cobM.
- Cobalt-precorrin 6 => Cobalt-dihydro-precorrin 6. Cobalt-precorrin 6 + NADH + H+ <=> Cobalt-dihydro-precorrin 6 + NAD+ (R05812, EC 1.3.1.106). Catalysed by precorrin-6A/cobalt-precorrin-6A reductase: GII34_11705.
- Cobalt-dihydro-precorrin 6 => Cobalt-precorrin 7. Cobalt-dihydro-precorrin 6 + S-Adenosyl-L-methionine <=> Cobalt-precorrin 7 + S-Adenosyl-L-homocysteine + CO2 (R07774, EC 2.1.1.196). Catalysed by precorrin-6B C5,15-methyltransferase / cobalt-precorrin-6B C5,C15-methyltransferase: cbiE.
- Cobalt-precorrin 7 => Cobalt-precorrin 8. Cobalt-precorrin 7 + S-Adenosyl-L-methionine <=> Cobalt-precorrin 8 + S-Adenosyl-L-homocysteine (R07775, EC 2.1.1.289). Catalysed by precorrin-6B C5,15-methyltransferase / cobalt-precorrin-6B C5,C15-methyltransferase: cbiE.
- Cobalt-precorrin 8 <=> Cobyrinate (R05814, EC 5.4.99.60). Catalysed by precorrin-8X/cobalt-precorrin-8 methylmutase: GII34_11670.
- Cobyrinate => Cob(II)yrinate a,c diamide. Cobyrinate + 2 L-Glutamine + 2 ATP + 2 H2O <=> Cob(II)yrinate a,c diamide + 2 L-Glutamate + 2 ADP + 2 Orthophosphate (R05815, EC 6.3.5.11). Catalysed by cobyrinic acid a,c-diamide synthase: GII34_09910.
- 3-Ketoglutaryl-[acp] methyl ester => 3-Hydroxyglutaryl-[acp] methyl ester. 3-Ketoglutaryl-[acp] methyl ester + NADPH + H+ <=> 3-Hydroxyglutaryl-[acp] methyl ester + NADP+ (R10116, EC 1.1.1.100). Catalysed by 3-oxoacyl-[acyl-carrier protein] reductase: GII34_02930, GII34_06735, GII34_06780, GII34_07280, GII34_13210, GII34_17725, GII34_18255, GII34_18965, fabG (GII34_19990), GII34_22315, GII34_22405.
- 3-Ketopimeloyl-[acp] methyl ester => 3-Hydroxypimeloyl-[acp] methyl ester. 3-Ketopimeloyl-[acp] methyl ester + NADPH + H+ <=> 3-Hydroxypimeloyl-[acp] methyl ester + NADP+ (R10120, EC 1.1.1.100). Catalysed by 3-oxoacyl-[acyl-carrier protein] reductase: GII34_02930, GII34_06735, GII34_06780, GII34_07280, GII34_13210, GII34_17725, GII34_18255, GII34_18965, fabG, GII34_22315, GII34_22405.
- 2-Methoxy-6-all-trans-polyprenyl-1,4-benzoquinol => 5-Methoxy-2-methyl-3-(all-trans-polyprenyl)benzene-1,4-diol. S-Adenosyl-L-methionine + 2-Methoxy-6-all-trans-polyprenyl-1,4-benzoquinol <=> S-Adenosyl-L-homocysteine + 5-Methoxy-2-methyl-3-(all-trans-polyprenyl)benzene-1,4-diol (R09737, EC 2.1.1.201). Catalysed by demethylmenaquinone methyltransferase / 2-methoxy-6-polyprenyl-1,4-benzoquinol methylase: GII34_04360.
- 3-Hydroxy-L-kynurenine => 3-Hydroxyanthranilate. 3-Hydroxy-L-kynurenine + H2O <=> 3-Hydroxyanthranilate + L-Alanine (R02668, EC 3.7.1.3). Catalysed by kynureninase: GII34_11250.
- D-Fructose 6-phosphate => D-Mannose 6-phosphate. D-Mannose 6-phosphate <=> D-Fructose 6-phosphate (R00772, EC 5.3.1.8). Catalysed by mannose-6-phosphate isomerase: manA (GII34_16000).
- D-Mannose 1-phosphate => GDP-mannose. GTP + D-Mannose 1-phosphate <=> Diphosphate + GDP-mannose (R00885, EC 2.7.7.13). Catalysed by mannose-1-phosphate guanylyltransferase: GII34_08220.
- D-Glucose 1-phosphate => UDP-glucose. UTP + D-Glucose 1-phosphate <=> Diphosphate + UDP-glucose (R00289, EC 2.7.7.9). Catalysed by UTP--glucose-1-phosphate uridylyltransferase: GII34_06300.
- L-Gulonate => L-Gulono-1,4-lactone. L-Gulono-1,4-lactone + H2O <=> L-Gulonate (R02933, EC 3.1.1.17). Catalysed by gluconolactonase: GII34_21620.
- 2-Oxo-3-hydroxy-4-phosphobutanoate <=> O-Phospho-4-hydroxy-L-threonine. O-Phospho-4-hydroxy-L-threonine + 2-Oxoglutarate <=> 2-Oxo-3-hydroxy-4-phosphobutanoate + L-Glutamate (R05085, EC 2.6.1.52). Catalysed by phosphoserine aminotransferase: GII34_05925.
- Pyridoxine phosphate => Pyridoxal phosphate. Pyridoxine phosphate + Oxygen <=> Hydrogen peroxide + Pyridoxal phosphate (R00278, EC 1.4.3.5). Catalysed by pyridoxamine 5'-phosphate oxidase: pdxH (GII34_05940), GII34_11305.
- (2S)-2-Phospholactate => (2S)-Lactyl-2-diphospho-5'-guanosine. (2S)-2-Phospholactate + GTP <=> (2S)-Lactyl-2-diphospho-5'-guanosine + Diphosphate (R09397, EC 2.7.7.68). Catalysed by 2-phospho-L-lactate/phosphoenolpyruvate guanylyltransferase: cofC (GII34_15430).
- (2S)-Lactyl-2-diphospho-5'-guanosine + 7,8-Didemethyl-8-hydroxy-5-deazariboflavin => Coenzyme F420-0. 7,8-Didemethyl-8-hydroxy-5-deazariboflavin + (2S)-Lactyl-2-diphospho-5'-guanosine <=> Coenzyme F420-0 + GMP (R09398, EC 2.7.8.28). Catalysed by LPPG:FO 2-phospho-L-lactate transferase: GII34_16025.
- 3-Aminopropanal => beta-Alanine. 3-Aminopropanal + NAD+ + H2O <=> beta-Alanine + NADH + H+ (R00904, EC 1.2.1.3). Catalysed by aldehyde dehydrogenase (NAD+): GII34_03595, GII34_05165, GII34_06975, GII34_07470, GII34_07510, GII34_09830, GII34_13220, GII34_13240, GII34_18295, GII34_18575, GII34_19740, GII34_19815.
- 8-Amino-7-(carboxyamino)nonanoate => Dethiobiotin. 8-Amino-7-(carboxyamino)nonanoate + ATP <=> Dethiobiotin + ADP + Orthophosphate (R12934, EC 6.3.3.3). Catalysed by dethiobiotin synthetase: bioD.
- D-Ribose 5-phosphate + D-Glyceraldehyde 3-phosphate + L-Glutamine => Pyridoxal phosphate. D-Ribose 5-phosphate + D-Glyceraldehyde 3-phosphate + L-Glutamine <=> Pyridoxal phosphate + L-Glutamate + 3 H2O + Orthophosphate (R10089, EC 4.3.3.6). Catalysed by pyridoxal 5'-phosphate synthase pdxS subunit: pdxS (GII34_10785); pyridoxal 5'-phosphate synthase pdxT subunit: pdxT (GII34_10810).
- Chorismate => 4-Amino-4-deoxychorismate. Chorismate + L-Glutamine <=> 4-Amino-4-deoxychorismate + L-Glutamate (R01716, EC 2.6.1.85). Catalysed by para-aminobenzoate synthetase component II: GII34_00225; para-aminobenzoate synthetase component I: GII34_06550.
- 4-Amino-4-deoxychorismate => 4-Aminobenzoate. 4-Amino-4-deoxychorismate <=> 4-Aminobenzoate + Pyruvate (R05553, EC 4.1.3.38). Catalysed by 4-amino-4-deoxychorismate lyase: GII34_05330, GII34_08405.
- Phylloquinone => Phylloquinol. Phylloquinone + NADH + H+ <=> Phylloquinol + NAD+ (R03816, EC 1.6.5.2). Catalysed by NAD(P)H dehydrogenase (quinone): GII34_19400.
- Heme => Heme O. Heme + H2O + trans,trans-Farnesyl diphosphate <=> Heme O + Diphosphate (R07411, EC 2.5.1.141). Catalysed by heme o synthase: GII34_12350.
- Heme O => Heme A. Heme O + H2O + 2 Acceptor <=> Heme A + 2 Reduced acceptor (R07412, EC 1.17.99.9). Catalysed by heme a synthase: GII34_12335.
- GTP => 7,8-Dihydroneopterin 3'-triphosphate. GTP + H2O <=> 7,8-Dihydroneopterin 3'-triphosphate + Formate (R00424, EC 3.5.4.16). Catalysed by GTP cyclohydrolase IA: folE.
- 4-Methyl-5-(2-phosphooxyethyl)thiazole + 4-Amino-5-hydroxymethyl-2-methylpyrimidine diphosphate => Thiamin monophosphate. 4-Amino-5-hydroxymethyl-2-methylpyrimidine diphosphate + 4-Methyl-5-(2-phosphooxyethyl)thiazole <=> Diphosphate + Thiamin monophosphate (R03223, EC 2.5.1.3). Catalysed by thiamine-phosphate pyrophosphorylase: GII34_20525.
- Menaquinone => Menaquinol. Menaquinone + H+ + NADH <=> Menaquinol + NAD+ (R02964, EC 1.6.5.2). Catalysed by NAD(P)H dehydrogenase (quinone): GII34_19400.
- NAD+ => NADP+. ATP + NAD+ <=> ADP + NADP+ (R00104, EC 2.7.1.23). Catalysed by NAD+ kinase: GII34_13415.
- Dihydrofolate <=> Folate. Dihydrofolate + NAD+ <=> Folate + NADH + H+ (R02235, EC 1.5.1.3). Catalysed by dihydrofolate reductase: GII34_10130.
- Folate => Tetrahydrofolate. Tetrahydrofolate + 2 NAD+ <=> Folate + 2 NADH + 2 H+ (R00937, EC 1.5.1.3). Catalysed by dihydrofolate reductase: GII34_10130.
- Tetrahydrofolate <=> THF-L-glutamate. ATP + Tetrahydrofolate + L-Glutamate <=> ADP + Orthophosphate + THF-L-glutamate (R00942, EC 6.3.2.17). Catalysed by dihydrofolate synthase / folylpolyglutamate synthase: GII34_09400.
- Folate => Tetrahydrofolate. Tetrahydrofolate + 2 NADP+ <=> Folate + 2 NADPH + 2 H+ (R00940, EC 1.5.1.3). Catalysed by dihydrofolate reductase: GII34_10130.
- Dihydrofolate <=> Folate. Dihydrofolate + NADP+ <=> Folate + NADPH + H+ (R02236, EC 1.5.1.3). Catalysed by dihydrofolate reductase: GII34_10130.
- 4-Amino-5-hydroxymethyl-2-methylpyrimidine => 4-Amino-2-methyl-5-(phosphooxymethyl)pyrimidine. ATP + 4-Amino-5-hydroxymethyl-2-methylpyrimidine <=> ADP + 4-Amino-2-methyl-5-(phosphooxymethyl)pyrimidine (R03471, EC 2.7.1.49). Catalysed by hydroxymethylpyrimidine/phosphomethylpyrimidine kinase: thiD.
- Enzyme N6-(dihydrolipoyl)lysine <=> Enzyme N6-(lipoyl)lysine. Enzyme N6-(dihydrolipoyl)lysine + NAD+ <=> Enzyme N6-(lipoyl)lysine + NADH + H+ (R07618, EC 1.8.1.4). Catalysed by dihydrolipoyl dehydrogenase: lpdA (GII34_02005).
- L-Methionine => S-Adenosyl-L-methionine. Orthophosphate + Diphosphate + S-Adenosyl-L-methionine <=> ATP + L-Methionine + H2O (R00177, EC 2.5.1.6). Catalysed by S-adenosylmethionine synthetase: GII34_12550.
- Nicotinamide => Nicotinate. Nicotinamide + H2O <=> Nicotinate + Ammonia (R01268, EC 3.5.1.19). Catalysed by nicotinamidase/pyrazinamidase: GII34_08810.
- Nicotinate => Nicotinate D-ribonucleotide. Nicotinate D-ribonucleotide + Diphosphate + ADP + Orthophosphate <=> Nicotinate + 5-Phospho-alpha-D-ribose 1-diphosphate + ATP + H2O + H+ (R01724, EC 6.3.4.21). Catalysed by nicotinate phosphoribosyltransferase: GII34_08815.
- Cob(I)alamin => Cobamide coenzyme. ATP + Cob(I)alamin <=> Triphosphate + Cobamide coenzyme (R01492, EC 2.5.1.17). Catalysed by cob(I)alamin adenosyltransferase: GII34_08645; cob(I)alamin adenosyltransferase: cobO.
- L-Cysteine => [Enzyme]-S-sulfanylcysteine. [Enzyme]-cysteine + L-Cysteine <=> [Enzyme]-S-sulfanylcysteine + L-Alanine (R07460, EC 2.8.1.7). Catalysed by cysteine desulfurase: GII34_15775.
- 7,8-Dihydrobiopterin => Tetrahydrobiopterin. Tetrahydrobiopterin + NADP+ <=> 7,8-Dihydrobiopterin + NADPH + H+ (R11765, EC 1.5.1.3). Catalysed by dihydrofolate reductase: GII34_10130.
- THF-polyglutamate <=> THF-polyglutamate. ATP + THF-polyglutamate(n) + L-Glutamate <=> ADP + Orthophosphate + THF-polyglutamate(n+1) (R04241, EC 6.3.2.17). Catalysed by dihydrofolate synthase / folylpolyglutamate synthase: GII34_09400.

Modules complete in this genome
- Tetrahydrofolate biosynthesis, GTP => THF (M00126)
- Adenine ribonucleotide biosynthesis, IMP => ADP,ATP (M00049)
- NAD biosynthesis, aspartate => quinolinate => NAD (M00115)
- Coenzyme A biosynthesis, pantothenate => CoA (M00120)
- Biotin biosynthesis, pimeloyl-ACP/CoA => biotin (M00123)
- Siroheme biosynthesis, glutamyl-tRNA => siroheme (M00846)
- Lipoic acid biosynthesis, plants and bacteria, octanoyl-ACP => dihydrolipoyl-E2/H (M00881)
- Heme biosynthesis, bacteria, glutamyl-tRNA => coproporphyrin III => heme (M00926)
- Pyridoxal phosphate biosynthesis, R5P + glyceraldehyde-3P + glutamine => pyridoxal-P (M00916)
